iML1515_trimmed (MathCancer/PhysiCell): Reactions with no subsystem
Organism: Escherichia coli str. K-12 substr. MG1655
2 reactions and 6 genes.

reaction | equation | compartment | EC | gene rule | PMID
GRXR: Glutaredoxin reductase | Glutaredoxin (oxidized) + 2 Reduced glutathione → Glutaredoxin (reduced) + Oxidized glutathione | cytosol | 1.8.4.2 | grxB or grxC or grxD or grxA | -
NADHPO: NADH peroxidase | Hydrogen peroxide + H+ + Nicotinamide adenine dinucleotide - reduced → 2 H2O + Nicotinamide adenine dinucleotide | cytosol | 1.11.1.1 | ahpF and ahpC | -